Morganella_morganii_subsp_morganii_KT (opencobra/cobratoolbox): ROS detoxification
Organism: Morganella morganii
3 reactions and 5 genes.

- 2 H+ + 2 superoxide → O2 + Hydrogen peroxide in the cytosol. superoxide dismutase (EC 1.15.1.1), encoded by g.24411.CDS.2305 or g.24411.CDS.847 or g.24411.CDS.187.
- Reduced thioredoxin + Hydrogen peroxide → 2 H2O + Oxidized thioredoxin in the cytosol. hydrogen peroxide reductase (thioredoxin) (EC 1.11.1.15, 1.11.1.16), encoded by g.24411.CDS.902.
- 2 Hydrogen peroxide → 2 H2O + O2 in the cytosol. hydrogen-peroxide:hydrogen-peroxide oxidoreductase EC:1.11.1.6, encoded by g.24411.CDS.460 or g.24411.CDS.460.

Genes: g.24411.CDS.2305, g.24411.CDS.847, g.24411.CDS.187, g.24411.CDS.902, g.24411.CDS.460